Pathway: Glycerophospholipid metabolism - Streptomyces sp. S1D4-11
KEGG pathway stsd00564
Organism: Streptomyces sp. S1D4-11 (Prokaryotes > Bacteria > Actinomycetota > Streptomyces)
Derived from the reference map by orthology, which does not show that the pathway is active here.
Class: Metabolism > Lipid metabolism

[Phosphatidylcholine (PC) biosynthesis, PE => PC (module M00091, complete in this genome)]
(1) Phosphatidylethanolamine => Phosphatidyl-N-methylethanolamine. S-Adenosyl-L-methionine + Phosphatidylethanolamine <=> S-Adenosyl-L-homocysteine + Phosphatidyl-N-methylethanolamine (R02056, EC 2.1.1.17). Catalysed by phosphatidylethanolamine/phosphatidyl-N-methylethanolamine N-methyltransferase: HEP87_09510.
(2) Phosphatidyl-N-methylethanolamine => Phosphatidyl-N-dimethylethanolamine. S-Adenosyl-L-methionine + Phosphatidyl-N-methylethanolamine <=> S-Adenosyl-L-homocysteine + Phosphatidyl-N-dimethylethanolamine (R03424, EC 2.1.1.71). Catalysed by phosphatidylethanolamine/phosphatidyl-N-methylethanolamine N-methyltransferase: HEP87_09510.
(3) Phosphatidyl-N-dimethylethanolamine => Phosphatidylcholine. S-Adenosyl-L-methionine + Phosphatidyl-N-dimethylethanolamine <=> S-Adenosyl-L-homocysteine + Phosphatidylcholine (R01320, EC 2.1.1.71). Catalysed by phosphatidylethanolamine/phosphatidyl-N-methylethanolamine N-methyltransferase: HEP87_09510.

[Phosphatidylethanolamine (PE) biosynthesis, PA => PS => PE (module M00093, complete in this genome)]
(1) Phosphatidate => CDP-diacylglycerol. CTP + Phosphatidate <=> Diphosphate + CDP-diacylglycerol (R01799, EC 2.7.7.41). Catalysed by phosphatidate cytidylyltransferase: HEP87_36925.
(2) CDP-diacylglycerol => Phosphatidylserine. CDP-diacylglycerol + L-Serine <=> CMP + Phosphatidylserine (R01800, EC 2.7.8.8). Catalysed by CDP-diacylglycerol---serine O-phosphatidyltransferase: pssA (HEP87_42390).
(3) Phosphatidylserine => Phosphatidylethanolamine. Phosphatidylserine <=> Phosphatidylethanolamine + CO2 (R02055, EC 4.1.1.65). Catalysed by phosphatidylserine decarboxylase: HEP87_42395.

[Further reactions]
  Phosphatidylcholine => Choline phosphate + 1,2-Diacyl-sn-glycerol. Phosphatidylcholine + H2O <=> 1,2-Diacyl-sn-glycerol + Choline phosphate (R01312, EC 3.1.4.3). Catalysed by phospholipase C: HEP87_06735.
  sn-Glycero-3-phosphocholine => sn-Glycerol 3-phosphate + Choline. sn-Glycero-3-phosphocholine + H2O <=> Choline + sn-Glycerol 3-phosphate (R01030, EC 3.1.4.46). Catalysed by glycerophosphoryl diester phosphodiesterase: HEP87_09395, HEP87_12140, HEP87_12965, HEP87_15675.
  sn-Glycerol 3-phosphate <=> Glycerone phosphate. sn-Glycerol 3-phosphate + NAD+ <=> Glycerone phosphate + NADH + H+ (R00842, EC 1.1.1.94). Catalysed by glycerol-3-phosphate dehydrogenase (NAD(P)+): HEP87_00930, HEP87_36595, HEP87_43020, HEP87_53985.
  1-Acyl-sn-glycerol 3-phosphate => Phosphatidate. Phosphatidate + CoA <=> 1-Acyl-sn-glycerol 3-phosphate + Acyl-CoA (R02241, EC 2.3.1.51). Catalysed by 1-acyl-sn-glycerol-3-phosphate acyltransferase: HEP87_10450, HEP87_12975, HEP87_14345, HEP87_16680, HEP87_53925.
  Glycerone phosphate => sn-Glycerol 1-phosphate. sn-Glycerol 1-phosphate + NAD+ <=> Glycerone phosphate + NADH + H+ (R05679, EC 1.1.1.261). Catalysed by glycerol-1-phosphate dehydrogenase [NAD(P)+]: HEP87_44865.
  Glycerone phosphate => sn-Glycerol 1-phosphate. sn-Glycerol 1-phosphate + NADP+ <=> Glycerone phosphate + NADPH + H+ (R05680, EC 1.1.1.261). Catalysed by glycerol-1-phosphate dehydrogenase [NAD(P)+]: HEP87_44865.
  sn-Glycerol 3-phosphate <=> Glycerone phosphate. sn-Glycerol 3-phosphate + NADP+ <=> Glycerone phosphate + NADPH + H+ (R00844, EC 1.1.1.94). Catalysed by glycerol-3-phosphate dehydrogenase (NAD(P)+): HEP87_00930, HEP87_36595, HEP87_43020, HEP87_53985.
  sn-Glycerol 3-phosphate <=> Glycerone phosphate. sn-Glycerol 3-phosphate + FAD <=> Glycerone phosphate + FADH2 (R00848, EC 1.1.5.3). Catalysed by glycerol-3-phosphate dehydrogenase: HEP87_32115, glpD (HEP87_53970), HEP87_54375, HEP87_59905.
  Phosphatidylethanolamine => Ethanolamine phosphate + 1,2-Diacyl-sn-glycerol. Phosphatidylethanolamine + H2O <=> 1,2-Diacyl-sn-glycerol + Ethanolamine phosphate (R02052, EC 3.1.4.3). Catalysed by phospholipase C: HEP87_06735.
  Ethanolamine <=> Acetaldehyde. Ethanolamine <=> Acetaldehyde + Ammonia (R00749, EC 4.3.1.7). Catalysed by ethanolamine ammonia-lyase large subunit: HEP87_29205; ethanolamine ammonia-lyase small subunit: eutC (HEP87_29210).
  sn-Glycero-3-phosphoethanolamine => Ethanolamine + sn-Glycerol 3-phosphate. sn-Glycero-3-phosphoethanolamine + H2O <=> Ethanolamine + sn-Glycerol 3-phosphate (R01470, EC 3.1.4.46). Catalysed by glycerophosphoryl diester phosphodiesterase: HEP87_09395, HEP87_12140, HEP87_12965, HEP87_15675.
  CDP-diacylglycerol => Phosphatidylglycerophosphate. CDP-diacylglycerol + sn-Glycerol 3-phosphate <=> CMP + Phosphatidylglycerophosphate (R01801, EC 2.7.8.5). Catalysed by CDP-diacylglycerol---glycerol-3-phosphate 3-phosphatidyltransferase: pgsA (HEP87_37620).
  Phosphatidylglycerol => 1,2-Diacyl-sn-glycerol + 1,2-Diacyl-sn-glycerol. Phosphatidylglycerol + H2O <=> 1,2-Diacyl-sn-glycerol + sn-Glycerol 3-phosphate (R02027, EC 3.1.4.3). Catalysed by phospholipase C: HEP87_06735.
  CDP-diacylglycerol + Phosphatidylglycerol => Cardiolipin. Phosphatidylglycerol + CDP-diacylglycerol <=> Cardiolipin + CMP (R02030, EC 2.7.8.41). Catalysed by cardiolipin synthase (CMP-forming): HEP87_11920.

[Modules complete in this genome]
  Phosphatidylcholine (PC) biosynthesis, PE => PC (M00091)
  Phosphatidylethanolamine (PE) biosynthesis, PA => PS => PE (M00093)
